# 2-Oxocarboxylic acid metabolism - Bacillus subtilis subsp. subtilis RO-NN-1
KEGG pathway bsr01210
Organism: Bacillus subtilis subsp. subtilis RO-NN-1 (Prokaryotes > Bacteria > Bacilli > Bacillus)
Derived from the reference map by orthology, which does not show that the pathway is active here.
Class: Pathway map

## Valine/isoleucine biosynthesis, pyruvate => valine / 2-oxobutanoate => isoleucine (module M00019, complete in this genome)
(1) Pyruvate => (S)-2-Acetolactate. (S)-2-Acetolactate + CO2 <=> 2 Pyruvate (R00226, EC 2.2.1.6). Catalysed by acetolactate synthase I/II/III large subunit: ilvB (I33_2882), alsS (I33_3730); acetolactate synthase I/III small subunit: ilvN (I33_2881).
(2) (S)-2-Acetolactate <=> 3-Hydroxy-3-methyl-2-oxobutanoic acid (R05071, EC 1.1.1.86). Catalysed by ketol-acid reductoisomerase: ilvC (I33_2880).
(3) 3-Hydroxy-3-methyl-2-oxobutanoic acid => (R)-2,3-Dihydroxy-3-methylbutanoate. (R)-2,3-Dihydroxy-3-methylbutanoate + NADP+ <=> 3-Hydroxy-3-methyl-2-oxobutanoic acid + NADPH + H+ (R04440, EC 1.1.1.86). Catalysed by ketol-acid reductoisomerase: ilvC.
* Alternative to steps 2-3: (S)-2-Acetolactate => (R)-2,3-Dihydroxy-3-methylbutanoate. (R)-2,3-Dihydroxy-3-methylbutanoate + NADP+ <=> (S)-2-Acetolactate + NADPH + H+ (R04439, EC 1.1.1.86). Catalysed by ketol-acid reductoisomerase: ilvC.
(4) (R)-2,3-Dihydroxy-3-methylbutanoate => 3-Methyl-2-oxobutanoic acid. (R)-2,3-Dihydroxy-3-methylbutanoate <=> 3-Methyl-2-oxobutanoic acid + H2O (R04441, EC 4.2.1.9). Catalysed by dihydroxy-acid dehydratase: ilvD (I33_2244).
(5) 3-Methyl-2-oxobutanoic acid <=> L-Valine. L-Valine + 2-Oxoglutarate <=> 3-Methyl-2-oxobutanoic acid + L-Glutamate (R01214, EC 2.6.1.42). Catalysed by branched-chain amino acid aminotransferase: I33_0278, I33_4011.
(6) New starting compound: 2-Oxobutanoate => (S)-2-Aceto-2-hydroxybutanoate. Pyruvate + 2-Oxobutanoate <=> (S)-2-Aceto-2-hydroxybutanoate + CO2 (R08648, EC 2.2.1.6). Catalysed by acetolactate synthase I/II/III large subunit: ilvB, alsS; acetolactate synthase I/III small subunit: ilvN.
(7) (S)-2-Aceto-2-hydroxybutanoate <=> (R)-3-Hydroxy-3-methyl-2-oxopentanoate (R05069, EC 1.1.1.86). Catalysed by ketol-acid reductoisomerase: ilvC.
(8) (R)-3-Hydroxy-3-methyl-2-oxopentanoate => (R)-2,3-Dihydroxy-3-methylpentanoate. (R)-2,3-Dihydroxy-3-methylpentanoate + NADP+ <=> (R)-3-Hydroxy-3-methyl-2-oxopentanoate + NADPH + H+ (R05068, EC 1.1.1.86). Catalysed by ketol-acid reductoisomerase: ilvC.
(9) (R)-2,3-Dihydroxy-3-methylpentanoate => (S)-3-Methyl-2-oxopentanoic acid. (R)-2,3-Dihydroxy-3-methylpentanoate <=> (S)-3-Methyl-2-oxopentanoic acid + H2O (R05070, EC 4.2.1.9). Catalysed by dihydroxy-acid dehydratase: ilvD.
(10) (S)-3-Methyl-2-oxopentanoic acid <=> L-Isoleucine. L-Isoleucine + 2-Oxoglutarate <=> (S)-3-Methyl-2-oxopentanoic acid + L-Glutamate (R02199, EC 2.6.1.42). Catalysed by branched-chain amino acid aminotransferase: I33_0278, I33_4011.

## Citrate cycle, first carbon oxidation, oxaloacetate => 2-oxoglutarate (module M00010, complete in this genome)
(1) Oxaloacetate + Acetyl-CoA => Citrate. Citrate + CoA <=> Acetyl-CoA + H2O + Oxaloacetate (R00351, EC 2.3.3.1, 2.3.3.5). Catalysed by citrate synthase: I33_1072, mmgD (I33_2492), I33_2972.
(2) Citrate => Isocitrate. Citrate <=> cis-Aconitate + H2O (R01325, EC 4.2.1.3). Catalysed by aconitate hydratase: acnA (I33_2012). Then: Isocitrate <=> cis-Aconitate + H2O (R01900, EC 4.2.1.3). Catalysed by aconitate hydratase: acnA. Alternatively: Citrate <=> Isocitrate (R01324, EC 4.2.1.3). Catalysed by aconitate hydratase: acnA.
(3) Isocitrate => 2-Oxoglutarate. Isocitrate + NADP+ <=> Oxalosuccinate + NADPH + H+ (R01899, EC 1.1.1.42). Catalysed by isocitrate dehydrogenase: icd (I33_2971). Then: Oxalosuccinate <=> 2-Oxoglutarate + CO2 (R00268, EC 1.1.1.42). Catalysed by isocitrate dehydrogenase: icd. Alternatively: Isocitrate + NADP+ <=> 2-Oxoglutarate + CO2 + NADPH + H+ (R00267, EC 1.1.1.42). Catalysed by isocitrate dehydrogenase: icd.

## Ornithine biosynthesis, glutamate => ornithine (module M00028, complete in this genome)
(1) L-Glutamate => N-Acetyl-L-glutamate. Acetyl-CoA + L-Glutamate <=> CoA + N-Acetyl-L-glutamate (R00259, EC 2.3.1.1). Catalysed by glutamate N-acetyltransferase / amino-acid N-acetyltransferase: argJ (I33_1252); N-acetylglutamate synthase: I33_2140.
(2) N-Acetyl-L-glutamate => N-Acetyl-L-glutamate 5-phosphate. ATP + N-Acetyl-L-glutamate <=> ADP + N-Acetyl-L-glutamate 5-phosphate (R02649, EC 2.7.2.8). Catalysed by acetylglutamate kinase: argB (I33_1253).
(3) N-Acetyl-L-glutamate 5-phosphate => N-Acetyl-L-glutamate 5-semialdehyde. N-Acetyl-L-glutamate 5-semialdehyde + Orthophosphate + NADP+ <=> N-Acetyl-L-glutamate 5-phosphate + NADPH + H+ (R03443, EC 1.2.1.38). Catalysed by N-acetyl-gamma-glutamyl-phosphate reductase: argC (I33_1251).
(4) N-Acetyl-L-glutamate 5-semialdehyde => N-Acetylornithine. N-Acetylornithine + 2-Oxoglutarate <=> N-Acetyl-L-glutamate 5-semialdehyde + L-Glutamate (R02283, EC 2.6.1.11). Catalysed by acetylornithine/N-succinyldiaminopimelate aminotransferase: argD (I33_1254).
(5) N-Acetylornithine => L-Ornithine. N-Acetylornithine + H2O <=> Acetate + L-Ornithine (R00669, EC 3.5.1.16). Catalysed by acetylornithine deacetylase: I33_2214. Alternatively: N-Acetylornithine + L-Glutamate <=> L-Ornithine + N-Acetyl-L-glutamate (R02282, EC 2.3.1.35). Catalysed by glutamate N-acetyltransferase / amino-acid N-acetyltransferase: argJ.

## Leucine biosynthesis, 2-oxoisovalerate => 2-oxoisocaproate (module M00432, complete in this genome)
(1) 3-Methyl-2-oxobutanoic acid + Acetyl-CoA => alpha-Isopropylmalate. alpha-Isopropylmalate + CoA <=> Acetyl-CoA + 3-Methyl-2-oxobutanoic acid + H2O (R01213, EC 2.3.3.13). Catalysed by 2-isopropylmalate synthase: leuA (I33_2879).
(2) alpha-Isopropylmalate => (2R,3S)-3-Isopropylmalate. alpha-Isopropylmalate <=> 2-Isopropylmaleate + H2O (R03968, EC 4.2.1.33). Catalysed by 3-isopropylmalate/(R)-2-methylmalate dehydratase large subunit: leuC (I33_2877); 3-isopropylmalate/(R)-2-methylmalate dehydratase small subunit: leuD (I33_2876). Then: (2R,3S)-3-Isopropylmalate <=> 2-Isopropylmaleate + H2O (R04001, EC 4.2.1.33). Catalysed by 3-isopropylmalate/(R)-2-methylmalate dehydratase large subunit: leuC; 3-isopropylmalate/(R)-2-methylmalate dehydratase small subunit: leuD.
(3) (2R,3S)-3-Isopropylmalate => 4-Methyl-2-oxopentanoate. (2R,3S)-3-Isopropylmalate + NAD+ <=> (2S)-2-Isopropyl-3-oxosuccinate + NADH + H+ (R04426, EC 1.1.1.85). Catalysed by 3-isopropylmalate dehydrogenase: leuB (I33_2878). Then: 4-Methyl-2-oxopentanoate + CO2 <=> (2S)-2-Isopropyl-3-oxosuccinate (R01652). Non-enzymatic.

## Isoleucine biosynthesis, pyruvate => 2-oxobutanoate (module M00535, partly present)
(1) Pyruvate => (R)-2-Methylmalate. Reaction R07399. No gene is listed for this step.
(2) (R)-2-Methylmalate => 2-Methylmaleate. (R)-2-Methylmalate <=> 2-Methylmaleate + H2O (R03896, EC 4.2.1.35). Catalysed by 3-isopropylmalate/(R)-2-methylmalate dehydratase large subunit: leuC; 3-isopropylmalate/(R)-2-methylmalate dehydratase small subunit: leuD.
(3) 2-Methylmaleate => D-erythro-3-Methylmalate. 2-Methylmaleate + H2O <=> D-erythro-3-Methylmalate (R03898, EC 4.2.1.35). Catalysed by 3-isopropylmalate/(R)-2-methylmalate dehydratase large subunit: leuC; 3-isopropylmalate/(R)-2-methylmalate dehydratase small subunit: leuD.
(4) D-erythro-3-Methylmalate => 2-Oxobutanoate. 2-Oxobutanoate + CO2 + NADH + H+ <=> D-erythro-3-Methylmalate + NAD+ (R00994, EC 1.1.1.85). Catalysed by 3-isopropylmalate dehydrogenase: leuB.

## Further reactions
* L-Aspartate => 4-Phospho-L-aspartate. ATP + L-Aspartate <=> ADP + 4-Phospho-L-aspartate (R00480, EC 2.7.2.4). Catalysed by aspartate kinase: yclM (I33_0434), I33_1863, I33_2901.
* 4-Phospho-L-aspartate => L-Aspartate 4-semialdehyde. L-Aspartate 4-semialdehyde + Orthophosphate + NADP+ <=> 4-Phospho-L-aspartate + NADPH + H+ (R02291, EC 1.2.1.11). Catalysed by aspartate-semialdehyde dehydrogenase: asd (I33_1862).
* Links 2-Oxoglutarate + L-Phenylalanine and L-Glutamate + Phenylpyruvate. L-Phenylalanine + 2-Oxoglutarate <=> Phenylpyruvate + L-Glutamate (R00694, EC 2.6.1.1). Catalysed by aspartate aminotransferase: aspB (I33_2297); aspartate aminotransferase: I33_1085.
* Links 2-Oxoglutarate + L-Tyrosine and L-Glutamate + 3-(4-Hydroxyphenyl)pyruvate. L-Tyrosine + 2-Oxoglutarate <=> 3-(4-Hydroxyphenyl)pyruvate + L-Glutamate (R00734, EC 2.6.1.1). Catalysed by aspartate aminotransferase: aspB; aspartate aminotransferase: I33_1085.
* 2-Oxoglutarate => Succinyl-CoA. 2-Oxoglutarate + CoA + NAD+ <=> Succinyl-CoA + CO2 + NADH + H+ (R08549, EC 1.2.1.105). Catalysed by 2-oxoglutarate dehydrogenase E1 component: sucA (I33_2175); dihydrolipoyl dehydrogenase: I33_0908, I33_1641, I33_2484; 2-oxoglutarate dehydrogenase E2 component (dihydrolipoamide succinyltransferase): sucB (I33_2174).
* 2-Oxoadipate => Glutaryl-CoA. 2-Oxoadipate + CoA + NAD+ <=> Glutaryl-CoA + CO2 + NADH + H+ (R01933, EC 1.2.1.-). Catalysed by dihydrolipoyl dehydrogenase: I33_0908, I33_1641, I33_2484; 2-oxoglutarate dehydrogenase E2 component (dihydrolipoamide succinyltransferase): sucB.
* Pyruvate => Acetyl-CoA. Pyruvate + CoA + NAD+ <=> Acetyl-CoA + CO2 + NADH + H+ (R00209, EC 1.2.1.104). Catalysed by pyruvate dehydrogenase E1 component subunit alpha: pdhA (I33_1638); pyruvate dehydrogenase E1 component subunit beta: I33_1639; dihydrolipoyl dehydrogenase: I33_0908, I33_1641, I33_2484; pyruvate dehydrogenase E2 component (dihydrolipoyllysine-residue acetyltransferase): I33_0907, I33_1640.
* (S)-2-Acetolactate => (R)-Acetoin. (S)-2-Acetolactate <=> (R)-Acetoin + CO2 (R02948, EC 4.1.1.5). Catalysed by acetolactate decarboxylase: budA (I33_3729).
* 3-Methyl-2-oxobutanoic acid => 2-Methylpropanoyl-CoA. 3-Methyl-2-oxobutanoic acid + CoA + NAD+ <=> 2-Methylpropanoyl-CoA + CO2 + NADH + H+ (R01210, EC 1.2.1.25). Catalysed by 2-oxoisovalerate dehydrogenase E1 component subunit alpha: I33_2483; 2-oxoisovalerate dehydrogenase E1 component subunit beta: I33_2482; dihydrolipoyl dehydrogenase: I33_0908, I33_1641, I33_2484; 2-oxoisovalerate dehydrogenase E2 component (dihydrolipoyl transacylase): I33_2481.
* 2-Oxobutanoate <=> (S)-2-Aminobutanoate. (S)-2-Aminobutanoate + 2-Oxoglutarate <=> 2-Oxobutanoate + L-Glutamate (R10991, EC 2.6.1.42). Catalysed by branched-chain amino acid aminotransferase: I33_0278, I33_4011.
* (S)-3-Methyl-2-oxopentanoic acid => (S)-2-Methylbutanoyl-CoA. (S)-3-Methyl-2-oxopentanoic acid + CoA + NAD+ <=> (S)-2-Methylbutanoyl-CoA + CO2 + NADH + H+ (R03171, EC 1.2.1.25). Catalysed by 2-oxoisovalerate dehydrogenase E1 component subunit alpha: I33_2483; 2-oxoisovalerate dehydrogenase E1 component subunit beta: I33_2482; dihydrolipoyl dehydrogenase: I33_0908, I33_1641, I33_2484; 2-oxoisovalerate dehydrogenase E2 component (dihydrolipoyl transacylase): I33_2481.
* Oxaloacetate <=> L-Aspartate. L-Aspartate + 2-Oxoglutarate <=> Oxaloacetate + L-Glutamate (R00355, EC 2.6.1.1). Catalysed by aspartate aminotransferase: aspB; aspartate aminotransferase: I33_1085.
* alpha-Isopropylmalate => (2R,3S)-3-Isopropylmalate. (2R,3S)-3-Isopropylmalate <=> alpha-Isopropylmalate (R10170, EC 4.2.1.33). Catalysed by 3-isopropylmalate/(R)-2-methylmalate dehydratase large subunit: leuC; 3-isopropylmalate/(R)-2-methylmalate dehydratase small subunit: leuD.
* (2R,3S)-3-Isopropylmalate => 4-Methyl-2-oxopentanoate. (2R,3S)-3-Isopropylmalate + NAD+ <=> 4-Methyl-2-oxopentanoate + CO2 + NADH + H+ (R10052, EC 1.1.1.85). Catalysed by 3-isopropylmalate dehydrogenase: leuB.
* 4-Methyl-2-oxopentanoate <=> L-Leucine. L-Leucine + 2-Oxoglutarate <=> 4-Methyl-2-oxopentanoate + L-Glutamate (R01090, EC 2.6.1.42). Catalysed by branched-chain amino acid aminotransferase: I33_0278, I33_4011.
* 4-Methyl-2-oxopentanoate => 3-Methylbutanoyl-CoA. 4-Methyl-2-oxopentanoate + CoA + NAD+ <=> 3-Methylbutanoyl-CoA + CO2 + NADH + H+ (R01651, EC 1.2.1.25). Catalysed by 2-oxoisovalerate dehydrogenase E1 component subunit alpha: I33_2483; 2-oxoisovalerate dehydrogenase E1 component subunit beta: I33_2482; dihydrolipoyl dehydrogenase: I33_0908, I33_1641, I33_2484; 2-oxoisovalerate dehydrogenase E2 component (dihydrolipoyl transacylase): I33_2481.
* 2-(2'-Methylthio)ethylmalic acid <=> 3-(2'-Methylthio)ethylmalic acid (R08620, EC 4.2.1.170). Catalysed by 3-isopropylmalate/(R)-2-methylmalate dehydratase large subunit: leuC.
* Links 2-Oxo-5-methylthiopentanoic acid and Homomethionine. 2-Oxo-5-methylthiopentanoic acid + L-Amino acid <=> Homomethionine + 2-Oxo acid (R08622, EC 2.6.1.-). Catalysed by branched-chain amino acid aminotransferase: I33_0278, I33_4011.
* 2-(3'-Methylthio)propylmalic acid <=> 3-(3'-Methylthio)propylmalic acid (R08624, EC 4.2.1.170). Catalysed by 3-isopropylmalate/(R)-2-methylmalate dehydratase large subunit: leuC.
* Links 2-Oxo-6-methylthiohexanoic acid and Dihomomethionine. 2-Oxo-6-methylthiohexanoic acid + L-Amino acid <=> Dihomomethionine + 2-Oxo acid (R08626, EC 2.6.1.-). Catalysed by branched-chain amino acid aminotransferase: I33_0278, I33_4011.
* 2-(4'-Methylthio)butylmalic acid <=> 3-(4'-Methylthio)butylmalic acid (R08628, EC 4.2.1.170). Catalysed by 3-isopropylmalate/(R)-2-methylmalate dehydratase large subunit: leuC.
* 2-(5'-Methylthio)pentylmalic acid <=> 3-(5'-Methylthio)pentylmalic acid (R08634, EC 4.2.1.170). Catalysed by 3-isopropylmalate/(R)-2-methylmalate dehydratase large subunit: leuC.
* 2-(6'-Methylthio)hexylmalic acid <=> 3-(6'-Methylthio)hexylmalic acid (R08641, EC 4.2.1.170). Catalysed by 3-isopropylmalate/(R)-2-methylmalate dehydratase large subunit: leuC.
* 2-(7'-Methylthio)heptylmalic acid <=> 3-(7'-Methylthio)heptylmalic acid (R08645, EC 4.2.1.170). Catalysed by 3-isopropylmalate/(R)-2-methylmalate dehydratase large subunit: leuC.

## Modules complete in this genome
* Valine/isoleucine biosynthesis, pyruvate => valine / 2-oxobutanoate => isoleucine (M00019)
* Ornithine biosynthesis, glutamate => ornithine (M00028)
* Citrate cycle, first carbon oxidation, oxaloacetate => 2-oxoglutarate (M00010)
* Citrate cycle, second carbon oxidation, 2-oxoglutarate => oxaloacetate (M00011)
* Leucine biosynthesis, 2-oxoisovalerate => 2-oxoisocaproate (M00432)
* Pyruvate oxidation, pyruvate => acetyl-CoA (M00307)
